iB21_1397 (pascalaldo/bigg_models_data): Pentose phosphate pathway
Organism: an organism or community that the file does not name
12 reactions and 14 genes.
The model file names no subsystems; reactions are grouped by the subsystem or pathway that their identifiers have in BiGG, VMH, KEGG or MetaCyc, so a group may be only a fragment of its pathway.

1. 6-phosphogluconate dehydratase (EDD), EC 4.2.1.12
   6-Phospho-D-gluconate → 2-Dehydro-3-deoxy-D-gluconate 6-phosphate + H2O  (cytosol)
   Genes: B21_01810

2. 2-dehydro-3-deoxy-phosphogluconate aldolase (EDA), EC 4.1.2.14, 4.1.2.55
   2-Dehydro-3-deoxy-D-gluconate 6-phosphate → Glyceraldehyde 3-phosphate + Pyruvate  (cytosol)
   Genes: B21_01809

3. transaldolase (TALA), EC 2.2.1.2
   Glyceraldehyde 3-phosphate + Sedoheptulose 7-phosphate ⇌ D-Erythrose 4-phosphate + D-Fructose 6-phosphate  (cytosol)
   Genes: B21_02317 or B21_00008

4. Sedoheptulose 1,7-bisphosphate D-glyceraldehyde-3-phosphate-lyase (FBA3), EC 4.1.2, 4.1.2.13
   Sedoheptulose 1,7-bisphosphate ⇌ Dihydroxyacetone phosphate + D-Erythrose 4-phosphate  (cytosol)
   Genes: B21_02719

5. transketolase (TKT2), EC 2.2.1.1
   D-Erythrose 4-phosphate + D-Xylulose 5-phosphate ⇌ D-Fructose 6-phosphate + Glyceraldehyde 3-phosphate  (cytosol)
   Genes: B21_02318

6. transketolase (TKT1), EC 2.2.1.1
   alpha-D-Ribose 5-phosphate + D-Xylulose 5-phosphate ⇌ Glyceraldehyde 3-phosphate + Sedoheptulose 7-phosphate  (cytosol)
   Genes: B21_02318

7. phosphofructokinase (s7p) (PFK_3), EC 2.7.1, 2.7.1.11
   ATP + Sedoheptulose 7-phosphate → ADP + H+ + Sedoheptulose 1,7-bisphosphate  (cytosol)
   Genes: B21_03750

8. glucose 6-phosphate dehydrogenase (G6PDH2r), EC 1.1.1.363, 1.1.1.49
   D-Glucose 6-phosphate + Nicotinamide adenine dinucleotide phosphate ⇌ 6-phospho-D-glucono-1,5-lactone + H+ + Nicotinamide adenine dinucleotide phosphate - reduced  (cytosol)
   Genes: B21_01811

9. phosphogluconate dehydrogenase (GND), EC 1.1.1.351, 1.1.1.44
   6-Phospho-D-gluconate + Nicotinamide adenine dinucleotide phosphate → CO2 + Nicotinamide adenine dinucleotide phosphate - reduced + D-Ribulose 5-phosphate  (cytosol)
   Genes: B21_01917

10. ribulose 5-phosphate 3-epimerase (RPE), EC 5.1.3.1
   D-Ribulose 5-phosphate ⇌ D-Xylulose 5-phosphate  (cytosol)
   Genes: B21_04128 or B21_03190

11. ribose-5-phosphate isomerase (RPI), EC 5.3.1.6
   alpha-D-Ribose 5-phosphate ⇌ D-Ribulose 5-phosphate  (cytosol)
   Genes: B21_02708 or B21_03922

12. D-ribulokinase (D-ribulose) (RBK_D)
   ATP + D-Ribulose → ADP + H+ + D-Ribulose 5-phosphate  (cytosol)
   Genes: B21_02610

Genes: B21_01809, B21_01810, B21_02719, B21_01811, B21_01917, B21_03750, B21_04128, B21_03190, B21_02708, B21_03922, B21_02317, B21_00008, B21_02318, B21_02610